315405.105 (emmamglass/ProbioticsAndWomensHealth): Ubiquinone and other terpenoid-quinone biosynthesis
Organism: Streptococcus gallolyticus
13 reactions and 15 genes.
The model file names no subsystems; reactions are grouped by the subsystem or pathway that their identifiers have in BiGG, VMH, KEGG or MetaCyc, so a group may be only a fragment of its pathway.
Gene identifiers with a prefix, such as hie:R2846_0298, appear to be sequence matches in KEGG and can belong to other species.

1. 5-Enolpyruvoyl-6-Hydroxy-2-Succinylcyclohex-3-Ene-1-Carboxylate Pyruvate-Lyase [(1R,6R)-6-Hydroxy-2-Succinylcyclohexa-2,4-Diene-1-Carboxylate-Forming], EC 4.2.99.20
   2-Succinyl-5-enolpyruvyl-6-hydroxy-3-cyclohexene-1-carboxylate -> SHCHC + Pyruvate  (cytosol)
   Genes: hie:R2846_0298 or gtm:GT3921_05040

2. Tyrosine Transaminase, EC 2.6.1.1, 2.6.1.5, 2.6.1.57
   2-Oxoglutarate + L-Tyrosine <-> p-hydroxyphenylpyruvate + L-Glutamate  (cytosol)
   Genes: barb:AOA66_0838 or sga:GALLO_0847 or mdv:C5Q96_00430 or sga:GALLO_1473

3. R08774, EC 2.1.1.201
   2-Polyprenyl-6-methoxy-1,4-benzoquinone + S-Adenosyl-L-methionine <-> 2-Polyprenyl-3-methyl-6-methoxy-1,4-benzoquinone + S-Adenosyl-homocysteine + H+  (cytosol)
   Genes: chy:CHY_1809 or sgt:SGGB_2026

4. S-Adenosyl-L-Methione:Demethylmenaquinone Methyltransferase, EC 2.1.1.163
   2dmmq7 + S-Adenosyl-L-methionine <-> S-Adenosyl-homocysteine + H+ + mql7  (cytosol)
   Genes: chy:CHY_1809 or sgt:SGGB_2026

5. S-adenosyl-L-methione:demethylmenaquinol methyltransferase, EC 2.1.1.163
   Demethylmenaquinol + S-Adenosyl-L-methionine <-> S-Adenosyl-homocysteine + H+ + Menaquinol  (cytosol)
   Genes: chy:CHY_1809 or sgt:SGGB_2026

6. R05614, EC 2.1.1.64
   2-Octaprenyl-3-methyl-5-hydroxy-6-methoxy-1,4-benzoquinone + S-Adenosyl-L-methionine <-> Ubiquinone-8 + S-Adenosyl-homocysteine + 3 H+  (cytosol)
   Genes: asi:ASU2_01485

7. S-Adenosyl-L-Methionine:3-(All-Trans-Octaprenyl)Benzene-1,2-Diol 2-O-Methyltransferase, EC 2.1.1.222
   2-Octaprenyl-6-hydroxyphenol + S-Adenosyl-L-methionine <-> 2-Octaprenyl-6-methoxyphenol + S-Adenosyl-homocysteine + H+  (cytosol)
   Genes: asi:ASU2_01485

8. S-Adenosyl-L-Methionine:3-Polyprenylcatechol 1-O-Methyltransferase;, EC 2.1.1.-, 2.1.1.222
   3-Polyprenylcatechol + S-Adenosyl-L-methionine <-> 2-Polyprenyl-6-methoxyphenol + S-Adenosyl-homocysteine + H+  (cytosol)
   Genes: asi:ASU2_01485

9. R08781, EC 2.1.1.114, 2.1.1.64
   2-Polyprenyl-3-methyl-5-hydroxy-6-methoxy-1,4-benzoquinone + S-Adenosyl-L-methionine <-> S-Adenosyl-homocysteine + Q  (cytosol)
   Genes: asi:ASU2_01485

10. Nadh:Menaquinone Oxidoreductase, EC 1.6.5.2
   mql7 + NADH + H+ <-> Menaquinol + NAD  (cytosol)
   Genes: bcz:BCE33L3128 or erwi:GN242_10155 or sga:GALLO_0139 or sga:GALLO_1853

11. rxn03397_c, EC 2.1.1.201
   2-Octaprenyl-6-methoxy-1,4-benzoquinone + S-Adenosyl-L-methionine -> 2-Octaprenyl-3-methyl-6-methoxy-1,4-benzoquinone + S-Adenosyl-homocysteine + H+  (cytosol)
   Genes: chy:CHY_1809 or sgt:SGGB_2026

12. rxn04674, EC 2.1.1.163
   Demethylphylloquinone + S-Adenosyl-L-methionine -> Vitamin K1 + S-Adenosyl-homocysteine + H+  (cytosol)
   Genes: chy:CHY_1809 or sgt:SGGB_2026

13. 4-hydroxy-3-polyprenylbenzoate carboxy-lyase, EC 4.1.1.-
   2-Polyprenylphenol + CO2 <-> 4-Hydroxy-3-polyprenylbenzoate + H+  (cytosol)
   Genes: kpn:KPN_01161 or tfr:BR63_07750

Genes: bcz:BCE33L3128, erwi:GN242_10155, sga:GALLO_0139, sga:GALLO_1853, hie:R2846_0298, gtm:GT3921_05040, barb:AOA66_0838, sga:GALLO_0847, mdv:C5Q96_00430, sga:GALLO_1473, chy:CHY_1809, sgt:SGGB_2026, kpn:KPN_01161, tfr:BR63_07750, asi:ASU2_01485